Lysine metabolism in Bacteroides sp.
Subsystem of Bacteroides sp. 3_1_33FAA (cgj-tang/MAMBO_MCMC_run), a genome-scale metabolic model of Bacteroides sp.. It holds 4 reactions and 1 gene.
The model file names no subsystems; reactions are grouped by the subsystem or pathway that their identifiers have in BiGG, VMH, KEGG or MetaCyc, so a group may be only a fragment of its pathway.

1. L,L-diaminopimelate aminotransferase, EC 2.6.1.83
   LL-2,6-Diaminoheptanedioate + 2-Oxoglutarate ⇌ L-glutamate(1-) + H2O + H+ + 2,3,4,5-Tetrahydrodipicolinate  (cytosol)
   Genes: 457391.3.peg.219

2. 2-Aminoadipate 6-semialdehyde, EC 1.4.1.18
   L-allysine → H2O + H+ + 1-piperideine-6-carboxylate  (cytosol)

3. 6-Amino-2-oxohexanoate cyclation
   6-amino-2-oxohexanoic acid ⇌ 1-piperideine-2-carboxylate + H2O  (cytosol)

4. L-2-Amino-6-oxopimelate conversion to 2,3,4,5-Tetrahydrodipicolinate (spontaneous)
   L-2-Amino-6-oxopimelate → H2O + H+ + 2,3,4,5-Tetrahydrodipicolinate  (cytosol)